KBase model GCF_000190555.1: Tyrosine metabolism
Organism: Deinococcus proteolyticus MRP
7 reactions and 5 genes.
The model file names no subsystems; reactions are grouped by the subsystem or pathway that their identifiers have in BiGG, VMH, KEGG or MetaCyc, so a group may be only a fragment of its pathway.

1. 5-carboxymethyl-2-hydroxymuconic-semialdehyde:NAD+ oxidoreductase (rxn03055_c0), EC 1.1.1.312, 1.2.1.45, 1.2.1.60
   H2O + NAD + 5-Carboxymethyl-2-hydroxymuconic semialdehyde → NADH + 2 H+ + 5-Carboxymethyl-2-hydroxymuconate  (cytosol)
   Genes: IO79_RS13100

2. 5-Carboxymethyl-2-hydroxymuconate delta2,delta4-2-oxo,delta3-isomerase (rxn03040_c0), EC 5.3.3.10
   5-Carboxymethyl-2-hydroxymuconate ⇌ 5-Carboxy-2-oxohept-3-enedioate  (cytosol)
   Genes: IO79_RS13070

3. 5-Oxopent-3-ene-1,2,5-tricarboxylate carboxy-lyase (rxn03041_c0), EC 4.1.1.68
   H+ + 5-Carboxy-2-oxohept-3-enedioate → CO2 + 2-Hydroxyhepta-2,4-dienedioate  (cytosol)
   Genes: IO79_RS13075

4. rxn02885 (rxn02885_c0), EC 5.3.2.M1, 5.3.3.-
   2-Hydroxyhepta-2,4-dienedioate → 2-Oxohept-3-enedioate  (cytosol)
   Genes: IO79_RS13075

5. 3-Hydroxyphenylacetate,NADH:oxygen oxidoreductase (3-hydroxylating) (rxn02363_c0), EC 1.14.13.3, 1.14.14.9
   NADH + O2 + H+ + 3-Hydroxyphenylacetate → H2O + NAD + Homoprotocatechuate  (cytosol)
   Genes: IO79_RS13085

6. rxn02883 (rxn02883_c0), EC 4.2.1.-
   2,4-Dihydroxyhept-2-enedioate → H2O + 2-Oxohept-3-enedioate  (cytosol)
   Genes: IO79_RS10765

7. 4-hydroxyphenylacetate,NADH:oxygen oxidoreductase (3-hydroxylating) (rxn01945_c0), EC 1.14.13.3, 1.14.14.9
   NADH + O2 + H+ + 4-Hydroxyphenylacetate → H2O + NAD + Homoprotocatechuate  (cytosol)
   Genes: IO79_RS13085

Genes: IO79_RS13075, IO79_RS13070, IO79_RS13100, IO79_RS13085, IO79_RS10765